Cardiolipin Biosynthesis CL(12:0/15:0/18:1(11Z)/23:1(9Z)) (SMP0006098, PW006896)

Organism: Saccharomyces cerevisiae
Category: Metabolite Pathway / Metabolic

Reactions and transport:
1. Hydrogen Ion + Glycerone phosphate + NADPH => NADP + Glycerol 3-phosphate
2. (2E)-Hexadecenoyl-CoA + Glycerol 3-phosphate => Coenzyme A + 1-palmitoylglycerol 3-phosphate; enzyme: Glycerol-3-phosphate O-acyltransferase (GPT2, SCT1)
3. Palmityl-CoA + 1-palmitoylglycerol 3-phosphate => Coenzyme A + PA(12:0/15:0); enzyme: oleoyl-CoA: lysophosphatidate acyltransferase (LOA1, ALE1, TGL4, SLC1, TGL5)
4. Transport: PA(12:0/15:0) [Mitochondrial Outer Membrane] => PA(12:0/15:0) [Inner Membrane]; transporter: Ups1/Mdm35p heterodimer (UPS1, MDM35)
5. Transport: PA(12:0/15:0) [Endoplasmic Reticulum] => PA(12:0/15:0) [Mitochondrial Outer Membrane]; transporter: ERMES COMPLEX (MMM1, MDM12, MDM10, MDM34)
6. Cytidine triphosphate + Hydrogen Ion + PA(12:0/15:0) => CDP-DG(12:0/15:0) + Pyrophosphate; enzyme: Phosphatidate cytidylyltransferase (CDS1, TAM41); EC 2.7.7.41
7. CDP-DG(12:0/15:0) + Glycerol 3-phosphate => Cytidine monophosphate + PGP(16:0/16:0) + Hydrogen Ion; enzyme: CDP-diacylglycerol--glycerol-3-phosphate 3-phosphatidyltransferase (PGS1); EC 2.7.8.5
8. Water + PGP(16:0/16:0) => PG(16:0/16:0) + Phosphate; enzyme: Phosphatidylglycerophosphatase GEP4, mitochondrial (GEP4); EC 3.1.3.27
9. CDP-DG(18:1(11Z)/23:1(9Z)) + PG(16:0/16:0) => Cytidine monophosphate + CL(12:0/15:0/18:1(11Z)/23:1(9Z)) + Hydrogen Ion; enzyme: Cardiolipin synthase (CMP-forming) (CRD1); EC 2.7.8.41
10. CL(12:0/15:0/18:1(11Z)/23:1(9Z)) => CL(12:0/15:0/18:1(11Z)/23:1(9Z)) (the change is not specified)
11. CL(12:0/15:0/18:1(11Z)/23:1(9Z)) => 1-MLCL(0:0/16:0/16:0/16:0); enzyme: lipase Cldp1 (CENPK1137D_3078)
12. 1-MLCL(0:0/16:0/16:0/16:0) => 2-MLCL(16:0/16:0/16:0/0:0)
13. 2-MLCL(16:0/16:0/16:0/0:0) => 2-MLCL(16:0/16:0/16:0/0:0) (the change is not specified)
14. 2-MLCL(16:0/16:0/16:0/0:0) => CL(12:0/15:0/18:1(11Z)/23:1(9Z)); enzyme: transacylase Taz1p (CENPK1137D_1833)

Proteins:
Glycerol-3-phosphate O-acyltransferase 2 (GPT2, P36148); Glycerol-3-phosphate O-acyltransferase 1 (SCT1, P32784); acyl-CoA:lyso-phospholipid acyltransferase (ALE1, Q08548); Probable 1-acyl-sn-glycerol-3-phosphate acyltransferase (SLC1, P33333); Lipase 4 (TGL4, P36165); Lysophosphatidic acid:oleoyl-CoA acyltransferase 1 (LOA1, Q06508); Lipase 5 (TGL5, Q12043); CDP-diacylglycerol--glycerol-3-phosphate 3-phosphatidyltransferase (PGS1, P25578); Phosphatidate cytidylyltransferase, mitochondrial (TAM41, P53230); Phosphatidylglycerophosphatase GEP4, mitochondrial (GEP4, P38812); Protein UPS1, mitochondrial (UPS1, Q05776); Mitochondrial distribution and morphology protein 34 (MDM34, P53083); Phosphatidate cytidylyltransferase (CDS1, P38221); Mitochondrial distribution and morphology protein 35 (MDM35, O60200); Maintenance of mitochondrial morphology protein 1 (MMM1, P41800); Mitochondrial distribution and morphology protein 10 (MDM10, P18409); Mitochondrial distribution and morphology protein 12 (MDM12, Q92328); Cardiolipin synthase (CMP-forming) (CRD1, Q07560); lipase Cldp1 (CENPK1137D_3078, N1P9W4); transacylase Taz1p (CENPK1137D_1833, N1NWI7)

Metabolites:
(2E)-Hexadecenoyl-CoA; 1-MLCL(0:0/16:0/16:0/16:0); 1-palmitoylglycerol 3-phosphate; 2-MLCL(16:0/16:0/16:0/0:0); CDP-DG(12:0/15:0); CDP-DG(18:1(11Z)/23:1(9Z)); CL(12:0/15:0/18:1(11Z)/23:1(9Z)); Coenzyme A; Cytidine monophosphate; Cytidine triphosphate; Glycerol 3-phosphate; Glycerone phosphate; Hydrogen Ion; NADP; NADPH; PA(12:0/15:0); PG(16:0/16:0); PGP(16:0/16:0); Palmityl-CoA; Phosphate; Pyrophosphate; Water

Description:
The biosynthesis of cardiolipin (CL) begins in the endoplasmic reticulum. Glycerone phosphate interacts with an NADPH resulting in the release of NADP and glycerol 3-phosphate. Glycerol 3-phosphate reacts with glycerol-3-phosphate O-acyltransferase resulting in the release of 1-acyl-sn-glycerol 3-phosphate (lysophosphatidic acid or LysoPA). The resulting compound reacts with an acyl-CoA via lysophosphatidate acyltransferase, resulting in the release of a phosphatidic acid (PA or 1,2-diacyl-sn-glycerol 3-phosphate). Phosphatidic acid is transported to the mitochondrial outer membrane. Once in, it gets transported into the mitochondrial inner membrane. The phosphatidic acid reacts with cytidine triphosphate through a phosphatidate cytidyltransferase resulting in the release of a CDP-diacylglycerol (CDP-DG). The resulting compound reacts with a glycerol 3-phosphate through a CDP-diacylglycerol-glycerol-3-phosphate 3-phosphatidyltransferase resulting in the release of cytidine monophosphate and phosphatidylglycerophosphate (PGP). PGP reacts with phosphatidylglycerophosphatase GEP4 resulting in the release of phosphatidylglycerol (PG). PG reacts with a CDP-DG through a cardiolipin synthase resulting in the release of CL and cytidine monophosphate. Cardiolipin remodelling begins with the removal of an acyl chain to form 1-monolysocardiolipin (1-MLCL) via the lipase Cld1p. This is followed by the enzyme Taz1p transferring an acyl chain from a phospholipid (e.g. phosphatidylcholine) to reform cardiolipin.

References:
PMID 8196651, PMID 7961476, PMID 15210723, PMID 7476212, PMID 8789261, PMID 9169874, PMID 11544256, PMID 8196765, PMID 24374639, PMID 7608137, PMID 1332308, PMID 8972579, PMID 8203164